Two-component system - Clostridioides difficile CD196
KEGG pathway cdc02020
Organism: Clostridioides difficile CD196 (Prokaryotes > Bacteria > Clostridia > Clostridioides)
Genes are placed on KEGG's reference pathway by orthology. The organism may not use every step.
Class: Environmental Information Processing > Signal transduction

Interactions and regulation (reference wiring, genes placed by orthology):
- Orthophosphate is linked to CD196_2478 [phoR] (relation type not given).
- CD196_2478 [phoR] activates CD196_2479 [phoB1] by phosphorylation.
- CD196_0769 [regX3] induces expression of CD196_3083 [pstS].
- Potassium cation activates kdpD/CD196_0460 [kdpD].
- kdpD/CD196_0460 [kdpD] activates kdpE/CD196_0461 [kdpE] by phosphorylation.
- kdpE/CD196_0461 [kdpE] induces expression of kdpA, kdpB and kdpC.
- CD196_3005 [salK] activates CD196_3006 [salR] by phosphorylation.
- glnF induces expression of CD196_3109 [pilA]/CD196_3299 [pilA].
- CD196_1402 [braS]/CD196_2840 [braS] activates CD196_2841 [braR]/CD196_1403 [braR] by phosphorylation.
- CD196_2841 [braR]/CD196_1403 [braR] induces expression of CD196_1404 [bceA]/CD196_2843 [bceA] and CD196_2842 [bceB]/CD196_1405 [bceB].
- CD196_1612 [ciaH] inhibits CD196_1611 [ciaR].
- CD196_1611 [ciaR] induces expression of CD196_1611 [ciaR] and CD196_1612 [ciaH].
- The complex of cheA + CD196_0478 [mcp] + cheW/CD196_0480 [cheW] activates cheB and CD196_0482 [cheB] by phosphorylation.
- CD196_0482 [cheB] inhibits CD196_0478 [mcp] by demethylation.
- cheR activates CD196_0478 [mcp] by methylation.
- vanS/CD196_1977 [vanSB]/CD196_3078 [vanSC] activates vanR group (vanR, CD196_1978 [vanRB], CD196_3079 [vanRC], CD196_2410 [vanRC]) by phosphorylation.
- vanR group induces expression of vanTG, CD196_3393 [vanY]/CD196_2349 [vanY], vanG and CD196_1550 [vanXY].
- spaK/CD196_1216 [nisK]/CD196_0442 [nisK] activates spaR group (spaR, CD196_0443 [nisR], CD196_3135 [nisR], CD196_3082 [nisR]) by phosphorylation.
- spaR group induces expression of CD196_0172 [nisT], spaK/CD196_1216 [nisK]/CD196_0442 [nisK], spaR group, spaF/CD196_1213 [nisF], spaE/CD196_1214 [nisE] and spaG/CD196_1215 [nisG].
- agrD/CD196_3141A [agrD] is linked to CD196_3142 [agrC2] via AgrD1 peptide.
- CD196_3142 [agrC2] activates CD196_3143 [agrA2] by phosphorylation.
- flgM inhibits fliA.

Genes:
- CD196_2478: two-component sensor histidine kinase [K07636; EC 2.7.13.3]
- CD196_2479: two-component response regulator [K07658]
- CD196_0769: two-component response regulator [K07776]
- CD196_3083: putative phosphate ABC transporter,substrate-binding protein [K02040]
- fliC (CD196_0253): flagellin subunit [K02406]
- fliA (CD196_0283): RNA polymerase sigma factor for flagellar operon [K02405]
- CD196_0691: putative chemotaxis protein [K02556]
- motA (CD196_0273): chemotaxis protein [K02556]
- CD196_0460: two-component sensor histidine kinase [K07646; EC 2.7.13.3]
- kdpD (CD196_1748): two-component sensor histidine kinase [K07646; EC 2.7.13.3]
- CD196_0461: two-component response regulator [K07667]
- kdpE (CD196_1749): two-component response regulator [K07667]
- kdpA (CD196_1514): potassium-transporting ATPase A chain [K01546]
- kdpB (CD196_1515): potassium-transporting ATPase B chain [K01547; EC 7.2.2.6]
- kdpC (CD196_1516): potassium-transporting ATPase C chain [K01548]
- dnaA (CD196_0001): chromosomal replication initiator protein [K02313]
- CD196_1404: ABC transporter, ATP-binding protein [K11631]
- CD196_2843: ABC transporter, ATP-binding protein [K11631]
- CD196_2842: putative ABC transporter, permease protein [K11632]
- CD196_1405: putative ABC transporter, permease protein [K11632]
- CD196_1402: two-component sensor histidine kinase [K19081; EC 2.7.13.3]
- CD196_2840: two-component system sensor histidine kinase [K19081; EC 2.7.13.3]
- CD196_2841: two-component system response regulator [K19082]
- CD196_1403: two-component response regulator [K19082]
- dltA (CD196_2697): D-alanine--poly(phosphoribitol) ligase subunit 1 (D-alanine-activating enzyme) [K03367; EC 6.1.1.13]
- dltB (CD196_2696): D-alanyl transferase [K03739]
- dltC (CD196_2695): D-alanine--poly(phosphoribitol) ligase subunit 2 (D-alanyl carrier protein) [K14188; EC 6.1.1.13]
- dltD (CD196_2698): putative D-alanine transferase [K03740]
- CD196_2775: two-component system histidine kinase [K11633; EC 2.7.13.3]
- CD196_1411: ABC transporter, ATP-binding protein [K11635]
- CD196_2773: ABC transporter, ATP-binding protein [K11635]
- CD196_2772: ABC transporter, permease protein [K11636]
- CD196_1412: ABC transporter, permease protein [K11636]
- CD196_1612: two-component sensor histidine kinase [K14982; EC 2.7.13.3]
- CD196_1611: two-component response regulator [K14983]
- CD196_1977: two-component sensor histidine kinase [K18345; EC 2.7.13.3]
- vanS (CD196_1548): two-component sensor histidine kinase [K18350; EC 2.7.13.3]
- CD196_3078: sensor protein [K18350; EC 2.7.13.3]
- CD196_1978: two-component system response regulator [K18344]
- CD196_3079: putative uncharacterized protein [K18349]
- vanR (CD196_1547): two-component response regulator [K18349]
- CD196_2410: two-component response regulator [K18349]
- CD196_3393: D-alanyl-D-alanine carboxypeptidase [K07260; EC 3.4.17.14]
- CD196_2349: putative D-alanyl-D-alanine carboxypeptidase [K07260; EC 3.4.17.14]
- vanG (CD196_1549): putative D-alanine:D-alanine ligase (putative vancomycin/teicoplanin A-type resistance protein) [K18856; EC 6.3.2.35]
- CD196_1550: putative D-alanyl-D-alanine carboxypeptidase [K18866; EC 3.4.13.22, 3.4.17.14]
- vanTG (CD196_1551): serine/alanine racemase [K18348; EC 5.1.1.18, 5.1.1.1]
- spaK (CD196_0438): putative lantibiotic resistance two-component sensor kinase [K20487; EC 2.7.13.3]
- CD196_1216: lantibiotic two-component sensor histidine kinase [K20487; EC 2.7.13.3]
- CD196_0442: two-component sensor histidine kinase [K20487; EC 2.7.13.3]
- CD196_0443: two-component response regulator [K20488]
- CD196_3135: two-component response regulator [K20488]
- spaR (CD196_0437): putative lantibiotic resistance two-component response regulator [K20488]
- CD196_3082: two-component response regulator [K20488]
- CD196_0172: putative lantibiotic ABC transporter, ATP-binding protein [K20485]
- spaF (CD196_0434): putative lantibiotic ABC transporter, ATP-binding protein [K20490]
- CD196_1213: putative lantibiotic ABC transporter, ATP-binding protein [K20490]
- spaE (CD196_0435): putative lantibiotic ABC transporter, permease protein [K20491]
- CD196_1214: putative lantibiotic ABC transporter, permease protein [K20491]
- spaG (CD196_0436): putative lantibiotic ABC transporter, permease protein [K20492]
- CD196_1215: putative lantibiotic ABC transporter, permease protein [K20492]
- spo0A (CD196_1074): stage 0 sporulation protein A [K07699]
- CD196_0878: NAD-dependent malic enzyme [K00027; EC 1.1.1.38]
- CD196_1537: putative sodium extrusion ABC transporter,ATP-binding protein [K09697; EC 7.2.2.4]
- CD196_1538: putative sodium extrusion ABC transporter,permease protein [K09696]
- agrB (CD196_2593): accessory gene regulator [K07813]
- CD196_3141: accessory gene regulator [K07813]
- agrD (CD196_2592): autoinducer prepeptide [K07800]
- CD196_3141A: autoinducer prepeptide [K07800]
- CD196_2443: putative response regulator [K07707]
- CD196_3142: sensor histidine kinase virs [K20339; EC 2.7.13.3]
- CD196_3143: dna-binding response regulator, lyttr family [K20340]
- csrA (CD196_0248): carbon storage regulator [K03563]
- CD196_0518: putative uncharacterized protein [K11621]
- CD196_3005: possible sensor histidine kinase [K14988]
- CD196_3006: salavaricin two-component response regulator [K14989]
- glnA (CD196_1207): glutamine synthetase [K01915; EC 6.3.1.2]
- CD196_1661: two-component response regulator [K07713]
- ctfA (CD196_2518): butyrate--acetoacetate CoA-transferase subunit A [K01034; EC 2.8.3.8, 2.8.3.9]
- ctfB (CD196_2519): butyrate--acetoacetate CoA-transferase subunit B [K01035; EC 2.8.3.8, 2.8.3.9]
- thlA2 (CD196_2517): putative acetyl-CoA acetyltransferase [K00626; EC 2.3.1.9]
- thlA1 (CD196_0936): acetyl-CoA acetyltransferase [K00626; EC 2.3.1.9]
- CD196_2758: putative thiolase [K00626; EC 2.3.1.9]
- glnF (CD196_2986): RNA polymerase sigma-54 factor [K03092]
- CD196_3109: putative type IV pilin [K02650]
- CD196_3299: putative type IV pilin [K02650]
- cheR (CD196_0481): chemotaxis protein methyltransferase [K00575; EC 2.1.1.80]
- CD196_0478: putative methyl accpeting chemotaxis protein [K03406]
- cheW (CD196_0476): chemotaxis protein [K03408]
- CD196_0480: chemotaxis protein [K03408]
- cheA (CD196_0479): chemotaxis protein [K03407; EC 2.7.13.3]
- cheB (CD196_0473): chemotaxis protein [K03413]
- CD196_0482: putative chemotaxis-related protein-glutamate methylesterase [K03412; EC 3.1.1.61, 3.5.1.44]
- CD196_2090: cAMP-binding regulatory protein [K10914]
- glsA (CD196_0499): probable glutaminase [K01425; EC 3.5.1.2]
- CD196_2682: putative two-component response regulator [K07720]
- mnaA (CD196_0909): UDP-N-acetylglucosamine 2-epimerase [K01791; EC 5.1.3.14]
- CD196_2386: endoglucanase (cellulase) [K01179; EC 3.2.1.4]
- flgM (CD196_0243): negative regulator of flagellin synthesis (anti-sigma-d factor) [K02398]

Modules complete in this genome:
- Vancomycin resistance, D-Ala-D-Ser type (M00652)
